One subsystem of bin2_SPAdes_re-assembly_contigs.fa_assembly.RAST.mdl (vicru93/Community-scale-metabolic-modelling-in-AD), a genome-scale metabolic model of an organism or community that the file does not name: 7 reactions and 4 genes.
The model file names no subsystems; reactions are grouped by the subsystem or pathway that their identifiers have in BiGG, VMH, KEGG or MetaCyc, so a group may be only a fragment of its pathway.

- Mg [cytosol] ⇌ Mg [extracellular space]. magnesium transport in/out via permease (no H+) (EC 1.A.35.-.-), encoded by bin2_SPAdes_re-assembly_contigs.fa_assembly.RAST.CDS.834_mRNA and bin2_SPAdes_re-assembly_contigs.fa_assembly.RAST.CDS.834. MetaNetX MNXR101507.
- Co2+ [cytosol] ⇌ Co2+ [extracellular space]. cobalt (Co+2) transport via diffusion (extracellular to periplasm), encoded by bin2_SPAdes_re-assembly_contigs.fa_assembly.RAST.CDS.834_mRNA and bin2_SPAdes_re-assembly_contigs.fa_assembly.RAST.CDS.834. Rhea 32780; MetaNetX MNXR96821.
- Cl- [extracellular space] ⇌ Cl- [cytosol]. chloride (Cl-1) transport via diffusion (extracellular to periplasm), encoded by bin2_SPAdes_re-assembly_contigs.fa_assembly.RAST.CDS.1706 and bin2_SPAdes_re-assembly_contigs.fa_assembly.RAST.CDS.1706_mRNA. MetaNetX MNXR96797.
- O2 [extracellular space] → O2 [cytosol]. O2 transport via diffusion, no gene assigned. MetaNetX MNXR102090.
- Ethanol [cytosol] ⇌ Ethanol [extracellular space]. ethanol transport via diffusion (extracellular to periplasm), no gene assigned. MetaNetX MNXR97980.
- Acetaldehyde [cytosol] ⇌ Acetaldehyde [extracellular space]. acetaldehyde transport via diffusion (extracellular to periplasm), no gene assigned. MetaNetX MNXR95212.
- H2S2O3 [cytosol] ⇌ H2S2O3 [extracellular space]. thiosulfate transport via diffusion (extracellular to periplasm), no gene assigned. MetaNetX MNXR104966.

Genes: bin2_SPAdes_re-assembly_contigs.fa_assembly.RAST.CDS.834_mRNA, bin2_SPAdes_re-assembly_contigs.fa_assembly.RAST.CDS.834, bin2_SPAdes_re-assembly_contigs.fa_assembly.RAST.CDS.1706, bin2_SPAdes_re-assembly_contigs.fa_assembly.RAST.CDS.1706_mRNA

Subsystem: Transport, Outer Membrane Porin